Model Exported from COBRA Toolbox (emilpaulitz/PCM): MetaCyc:L-homoserine biosynthesis
Organism: an organism or community that the file does not name
6 reactions and 4 genes.

1. ATP:L-aspartate 4-phosphotransferase (R00480_EXP_1), EC 2.7.2.4
   Adenosine 5-triphosphate + Aspartate + 69.2267 prot_G00142 → Adenosine 5-diphosphate + Aspartyl-4-phosphate  (chloroplast)
   Genes: ATws_4_1G38020

2. L-Aspartate-4-semialdehyde:NADP+ oxidoreductase (phosphorylating) (reversible) (R02291_REV), EC 1.2.1.11
   NADPH + H+, proton + Aspartyl-4-phosphate + 0.447296 prot_standard → NADP+ + Orthophosphate + Aspartate 4-semialdehyde  (chloroplast)

3. L-Aspartate-4-semialdehyde:NADP+ oxidoreductase (phosphorylating) (R02291), EC 1.2.1.11
   NADP+ + Orthophosphate + Aspartate 4-semialdehyde + 0.447296 prot_standard → NADPH + H+, proton + Aspartyl-4-phosphate  (chloroplast)

4. ATP:L-aspartate 4-phosphotransferase (R00480_EXP_2), EC 2.7.2.4
   Adenosine 5-triphosphate + Aspartate + 42.631 prot_G00849 → Adenosine 5-diphosphate + Aspartyl-4-phosphate  (chloroplast)
   Genes: ATws_4_3G11090

5. ATP:L-aspartate 4-phosphotransferase (R00480_EXP_3), EC 2.7.2.4
   Adenosine 5-triphosphate + Aspartate + 69.8682 prot_G01124 → Adenosine 5-diphosphate + Aspartyl-4-phosphate  (chloroplast)
   Genes: ATws_4_4G27160

6. ATP:L-aspartate 4-phosphotransferase (R00480_EXP_4), EC 2.7.2.4
   Adenosine 5-triphosphate + Aspartate + 43.3834 prot_G01394 → Adenosine 5-diphosphate + Aspartyl-4-phosphate  (chloroplast)
   Genes: ATws_4_5G21050